Caffeine metabolism in Mycobacterium rhodesiae (strain NBB3)
Subsystem of Path2Models BMID000000140245, a genome-scale metabolic model of Mycobacterium rhodesiae (strain NBB3). It holds 1 reaction and 1 gene.
The model assigns no subsystems; reactions are grouped by the KEGG pathway of their KEGG reaction, so a group may be only a fragment of its pathway. Arrows are two-way because the pipeline did not curate directions.

reaction | equation | compartment | EC | gene rule | PMID
MNXR17691_i: R07940 | 1,7-dimethylxanthine <=> 5-acetamido-6-formamido-3-methyluracil | intracellular | 2.3.1.5 | MycrhN_1510 | -